Heme synthesis in Escherichia coli KTE5
Subsystem of AGORA2 Escherichia coli KTE5, a genome-scale metabolic model of Escherichia coli KTE5, version 2.01. It holds 9 reactions and 11 genes.

1. Ferrochelatase, Cytosol
   Fe2+ + Protoporphyrin → 2 H+ + Protoheme  (cytosol)
   Genes: WCE_RS23475
   MetaNetX MNXR70157

2. Heme O synthase, EC 2.5.1.-
   Farnesyl diphosphate + H2O + Protoheme → Heme O + Diphosphate  (cytosol)
   Genes: WCE_RS23705
   MetaNetX MNXR83103

3. glutamate-1-semialdehyde aminotransferase, EC 5.4.3.8
   L-Glutamate 1-semialdehyde ⇌ 5-Amino-4-oxopentanoate  (cytosol)
   Genes: WCE_RS00250
   MetaNetX MNXR2422

4. Porphobilinogen Synthase, EC 4.2.1.24
   2 5-Amino-4-oxopentanoate → 2 H2O + H+ + Porphobilinogen  (cytosol)
   Genes: WCE_RS23970
   Rhea 24067; KEGG R00036; MetaNetX MNXR103095

5. Hydroxymethylbilane Synthase, EC 2.5.1.61, 4.3.1.8
   H2O + 4 Porphobilinogen → Hydroxymethylbilane + 4 Ammonium  (cytosol)
   Genes: WCE_RS04840
   Rhea 13188; KEGG R00084; MetaNetX MNXR100658

6. Uroporphyrinogen-Iii Synthase, EC 4.2.1.75
   Hydroxymethylbilane → H2O + Uroporphyrinogen III  (cytosol)
   Genes: (WCE_RS04845 or WP_000026059.1) or (WP_001275885.1 or WCE_RS24070)
   KEGG R03165; MetaNetX MNXR105139

7. Uroporphyrinogen Decarboxylase (Uroporphyrinogen Iii), EC 4.1.1.37
   4 H+ + Uroporphyrinogen III → 4 CO2 + Coproporphyrinogen III  (cytosol)
   Genes: WCE_RS03785
   KEGG R03197; MetaNetX MNXR105140

8. Coproporphyrinogen Oxidase (O2 Required), EC 1.3.3.3
   Coproporphyrinogen III + 2 H+ + O2 → 2 CO2 + 2 H2O + Protoporphyrinogen IX  (cytosol)
   Genes: WCE_RS12250
   Rhea 18260; KEGG R03220; MetaNetX MNXR96880

9. uroporphyrinogen decarboxylase (uroporphyrinogen I), EC 4.1.1.37
   UroporphyrinogenI + 4 H+ → 4 CO2 + Coproporphyrinogen I  (cytosol)
   Genes: WCE_RS03785
   MetaNetX MNXR5289